A KEGG organism pathway
Organism: Streptomyces sp. Mg1 (Prokaryotes > Bacteria > Actinomycetota > Streptomyces)
The steps and any description are KEGG's general ones. This genome's genes are matched to them by orthology.

## Reactions
* 1,3,4,6-Tetrachloro-1,4-cyclohexadiene => 2,4,5-Trichloro-2,5-cyclohexadiene-1-ol. 1,3,4,6-Tetrachloro-1,4-cyclohexadiene + H2O <=> 2,4,5-Trichloro-2,5-cyclohexadiene-1-ol + Hydrochloric acid (R05369, EC 3.8.1.5). Catalysed by haloalkane dehalogenase: M444_06220.
* 2,4,5-Trichloro-2,5-cyclohexadiene-1-ol => 2,5-Dichloro-2,5-cyclohexadiene-1,4-diol. 2,4,5-Trichloro-2,5-cyclohexadiene-1-ol + H2O <=> 2,5-Dichloro-2,5-cyclohexadiene-1,4-diol + Hydrochloric acid (R05370, EC 3.8.1.5). Catalysed by haloalkane dehalogenase: M444_06220.
* beta-1,2,3,4,5,6-Hexachlorocyclohexane => beta-2,3,4,5,6-Pentachlorocyclohexanol. beta-1,2,3,4,5,6-Hexachlorocyclohexane + H2O <=> beta-2,3,4,5,6-Pentachlorocyclohexanol + Hydrochloric acid (R07669, EC 3.8.1.5). Catalysed by haloalkane dehalogenase: M444_06220.
* beta-2,3,4,5,6-Pentachlorocyclohexanol => beta-2,3,5,6-Tetrachloro-1,4-cyclohexanediol. beta-2,3,4,5,6-Pentachlorocyclohexanol + H2O <=> beta-2,3,5,6-Tetrachloro-1,4-cyclohexanediol + Hydrochloric acid (R07670, EC 3.8.1.5). Catalysed by haloalkane dehalogenase: M444_06220.

## Compounds on the reference map, across all species
CO2; Succinate; Catechol; Phenol; Glycolate; Hydroquinone; 2-Hydroxymuconate semialdehyde; Benzene; 4-Chlorophenol; 2-Maleylacetate; 4-Chlorocatechol; Pentachlorophenol; 2,4-Dichlorophenol; Benzene-1,2,4-triol; 3,5-Dichlorocatechol; Tetrachlorohydroquinone; 2-Chloro-cis,cis-muconate; 3-Chloro-cis,cis-muconate; 2,4-Dichlorophenoxyacetate; 2,4-Dichloro-cis,cis-muconate; cis-1,2-Dihydrobenzene-1,2-diol; cis-4-Carboxymethylenebut-2-en-4-olide; 2-Chloro-2,5-dihydro-5-oxofuran-2-acetate; cis-2-Chloro-4-carboxymethylenebut-2-en-1,4-olide; trans-2-Chloro-4-carboxymethylenebut-2-en-1,4-olide; 3-Chlorocatechol; 6-Chlorobenzene-1,2,4-triol; 2-Chloromaleylacetate; 1,2,4-Trichlorobenzene; gamma-Pentachlorocyclohexene; 1,3,4,6-Tetrachloro-1,4-cyclohexadiene; 2,4,5-Trichloro-2,5-cyclohexadiene-1-ol; 2,5-Dichloro-2,5-cyclohexadiene-1,4-diol; 2,5-Dichlorohydroquinone; Chlorohydroquinone; 2,5-Dichlorophenol; cis,cis-4-Hydroxymuconic semialdehyde; Chloroacetic acid; beta-1,2,3,4,5,6-Hexachlorocyclohexane; delta-3,4,5,6-Tetrachlorocyclohexene; Chlorobenzene; Lindane; 4-Chlorophenoxyacetate; 5-Chloro-2-hydroxymuconic semialdehyde; Protoanemonin; cis-Acetylacrylate; 1,4-Dichlorobenzene; 3,6-Dichloro-cis-1,2-dihydroxycyclohexa-3,5-diene; 3,6-Dichlorocatechol; 2,5-Dichloro-cis,cis-muconate; 2,6-Dichlorophenol; 2,6-Dichlorohydroquinone; 2,4,6-Trichlorophenol; 2,3,6-Trichlorohydroquinone; 2,4,5-Trichlorophenoxyacetic acid; 2,4,5-Trichlorophenol; 5-Chloro-1,2,4-trihydroxybenzene; 2-Hydroxy-1,4-benzoquinone; 5,6-Dichloro-1,3-cyclohexadiene; 3,4,6-Trichlorocatechol; 3,4,6-Trichloro-cis-1,2-dihydroxycyclohexa-3,5-diene; 2,3,5-Trichloro-cis,cis-muconate; 2,5-Dichloro-carboxymethylenebut-2-en-4-olide; 2,5-Dichloro-4-oxohex-2-enedioate; 2-Chloro-3-oxoadipate; 3-Chloro-cis-1,2-dihydroxycyclohexa-3,5-diene; trans-4-Carboxymethylenebut-2-en-4-olide; 2,4-Dichloroaniline; 4-Chloroaniline; beta-2,3,4,5,6-Pentachlorocyclohexanol; beta-2,3,5,6-Tetrachloro-1,4-cyclohexanediol; 3-Chloro-2-hydroxymuconic semialdehyde; 1,2,3,4-Tetrachlorobenzene; cis-Chlorobenzene dihydrodiol; Tetrachlorocatechol; Tetrachloro-cis,cis-muconate; 2,3,5-Trichlorodienelactone; 2,3,5-Trichloromaleylacetate; 2,4-Dichloro-3-oxoadipate; Chloranil; 2,6-Dichloro-p-benzoquinone; 2,5-Dichloro-p-benzoquinone; 5-Chloro-2-hydroxy-p-benzoquinone

Name of this pathway: Chlorocyclohexane and chlorobenzene degradation - Streptomyces sp. Mg1
KEGG pathway strm00361
Class: Metabolism > Xenobiotics biodegradation and metabolism

## Related pathways
* Citrate cycle (TCA cycle); Benzoate degradation; Glyoxylate and dicarboxylate metabolism
